Fatty Acid Degradation in an organism or community that the file does not name
Subsystem of PS_utrecht_gapfilled_RCH2-D-Mannitol (NJPBioInfoProjects/bf768_final_project_psimiae_database), a genome-scale metabolic model of an organism or community that the file does not name. It holds 12 reactions and 40 genes.
The model file names no subsystems; reactions are grouped by the subsystem or pathway that their identifiers have in BiGG, VMH, KEGG or MetaCyc, so a group may be only a fragment of its pathway.

1. Acetyl-CoA:acetyl-CoA C-acetyltransferase (rxn00178_c0), EC 2.3.1.9
   2 Acetyl-CoA => CoA + Acetoacetyl-CoA  (cytosol)
   Genes: (PS417_19210 and PS417_03145 and PS417_15175 and PS417_10515 and PS417_13855 and PS417_21220) or PS417_07580

2. (S)-3-Hydroxybutanoyl-CoA:NAD+ oxidoreductase (rxn01451_c0), EC 1.1.1.211, 1.1.1.35
   Acetoacetyl-CoA + H+ + NADH => NAD + (S)-3-Hydroxybutyryl-CoA  (cytosol)

3. (S)-3-Hydroxybutanoyl-CoA hydro-lyase (rxn02167_c0), EC 4.2.1.55, 4.2.1.17, 4.2.1.-
   (S)-3-Hydroxybutyryl-CoA => H2O + Crotonyl-CoA  (cytosol)
   Genes: PS417_12870 and PS417_07030 and PS417_08535 and PS417_19590 and PS417_21195 and PS417_22625 and PS417_13845 and PS417_10680 and PS417_11445

4. Butanoyl-CoA:oxygen 2-oxidoreductase (rxn00872_c0), EC 1.3.99.2, 1.3.99.3, 1.3.8.1, 1.3.3.6, 1.3.99.-
   Crotonyl-CoA + FADH2 => FAD + H+ + Butyryl-CoA  (cytosol)
   Genes: PS417_14510 and PS417_13850 and PS417_16815 and PS417_14420 and PS417_13840 and PS417_01080 and PS417_04135 and PS417_14930 and PS417_10685 and PS417_02170 and PS417_19585 and PS417_15190 and PS417_25975 and PS417_18905 and PS417_17925 and PS417_25960 and PS417_00580 and PS417_24590 and PS417_16810 and PS417_16990 and PS417_16045 and PS417_20795 and PS417_25965 and PS417_09185

5. Lauroyl-CoA:(acceptor) 2,3-oxidoreductase (rxn02720_c0), EC 1.3.99.-, 1.3.3.6, 1.3.99.3, 1.3.99.13
   FAD + H+ + Lauroyl-CoA <=> FADH2 + (2E)-Dodecenoyl-CoA  (cytosol)
   Genes: PS417_14510 and PS417_13850 and PS417_16815 and PS417_14420 and PS417_01080 and PS417_13840 and PS417_04135 and PS417_14930 and PS417_10685 and PS417_19585 and PS417_02170 and PS417_15190 and PS417_25975 and PS417_18905 and PS417_17925 and PS417_25960 and PS417_00580 and PS417_24590 and PS417_16810 and PS417_16990 and PS417_16045 and PS417_20795 and PS417_25965 and PS417_09185

6. Decanoyl-CoA:(acceptor) 2,3-oxidoreductase (rxn03253_c0), EC 1.3.99.-, 1.3.3.6, 1.3.99.3, 1.3.99.13
   FAD + H+ + Decanoyl-CoA <=> FADH2 + (2E)-Decenoyl-CoA  (cytosol)
   Genes: PS417_14510 and PS417_13850 and PS417_16815 and PS417_14420 and PS417_01080 and PS417_13840 and PS417_04135 and PS417_14930 and PS417_10685 and PS417_02170 and PS417_19585 and PS417_15190 and PS417_25975 and PS417_18905 and PS417_17925 and PS417_25960 and PS417_00580 and PS417_24590 and PS417_16810 and PS417_16990 and PS417_16045 and PS417_20795 and PS417_25965 and PS417_09185

7. Glutaryl-CoA:(acceptor) 2,3-oxidoreductase (decarboxylating) (rxn01802_c0), EC 1.3.99.7
   FAD + H+ + Glutaryl-CoA => CO2 + Crotonyl-CoA + FADH2  (cytosol)
   Genes: PS417_14510 and PS417_13850 and PS417_16815 and PS417_14420 and PS417_13840 and PS417_01080 and PS417_04135 and PS417_14930 and PS417_10685 and PS417_02170 and PS417_19585 and PS417_15190 and PS417_25975 and PS417_18905 and PS417_17925 and PS417_25960 and PS417_00580 and PS417_24590 and PS417_16810 and PS417_16990 and PS417_16045 and PS417_20795 and PS417_25965 and PS417_09185

8. Tetradecanoyl-CoA:(acceptor) 2,3-oxidoreductase (rxn02803_c0), EC 1.3.99.-, 1.3.3.6, 1.3.99.3, 1.3.99.13
   FAD + H+ + Myristoyl-CoA <=> FADH2 + (2E)-Tetradecenoyl-CoA  (cytosol)
   Genes: PS417_14510 and PS417_13850 and PS417_16815 and PS417_14420 and PS417_13840 and PS417_01080 and PS417_04135 and PS417_14930 and PS417_10685 and PS417_02170 and PS417_19585 and PS417_15190 and PS417_25975 and PS417_18905 and PS417_17925 and PS417_25960 and PS417_00580 and PS417_24590 and PS417_16810 and PS417_16990 and PS417_16045 and PS417_20795 and PS417_25965 and PS417_09185

9. Palmitoyl-CoA:oxygen 2-oxidoreductase (rxn00946_c0), EC 1.3.99.3, 1.3.8.9, 1.3.99.13, 1.3.3.6, 1.3.99.-
   FAD + H+ + Palmitoyl-CoA <=> FADH2 + (2E)-Hexadecenoyl-CoA  (cytosol)
   Genes: PS417_14510 and PS417_13850 and PS417_16815 and PS417_14420 and PS417_01080 and PS417_13840 and PS417_04135 and PS417_14930 and PS417_10685 and PS417_19585 and PS417_02170 and PS417_15190 and PS417_25975 and PS417_18905 and PS417_17925 and PS417_25960 and PS417_00580 and PS417_24590 and PS417_16810 and PS417_16990 and PS417_16045 and PS417_20795 and PS417_25965 and PS417_09185

10. Hexanoyl-CoA:(acceptor) 2,3-oxidoreductase (rxn03251_c0), EC 1.3.99.3, 1.3.8.1, 1.3.99.13, 1.3.3.6, 1.3.99.-
   FAD + H+ + Hexanoyl-CoA <=> FADH2 + (2E)-Hexenoyl-CoA  (cytosol)
   Genes: PS417_14510 and PS417_13850 and PS417_16815 and PS417_14420 and PS417_01080 and PS417_13840 and PS417_04135 and PS417_14930 and PS417_10685 and PS417_02170 and PS417_19585 and PS417_15190 and PS417_25975 and PS417_18905 and PS417_17925 and PS417_25960 and PS417_00580 and PS417_24590 and PS417_16810 and PS417_16990 and PS417_16045 and PS417_20795 and PS417_25965 and PS417_09185

11. Octanoyl-CoA:oxygen 2-oxidoreductase (rxn02679_c0), EC 1.3.99.-, 1.3.3.6, 1.3.99.3, 1.3.99.13
   FAD + H+ + Octanoyl-CoA <=> FADH2 + (2E)-Octenoyl-CoA  (cytosol)
   Genes: PS417_14510 and PS417_13850 and PS417_16815 and PS417_14420 and PS417_01080 and PS417_13840 and PS417_04135 and PS417_14930 and PS417_10685 and PS417_19585 and PS417_02170 and PS417_15190 and PS417_25975 and PS417_18905 and PS417_17925 and PS417_25960 and PS417_00580 and PS417_24590 and PS417_16810 and PS417_16990 and PS417_16045 and PS417_20795 and PS417_25965 and PS417_09185

12. acyl-CoA dehydrogenase (octanoyl-CoA) (rxn10011_c0)
   (2E)-Octenoyl-CoA + NADH + H+ => Octanoyl-CoA + NAD  (cytosol)